AGORA 1.03 Ureibacillus thermosphaericus str. Thermo-BF: Glycerophospholipid metabolism (part 1 of 2)
Organism: Ureibacillus thermosphaericus str. Thermo-BF
159 reactions and 21 genes.

- 14-methyl-hexa-decanoyl-ACP + CoA <=> acyl carrier protein + fa12coa,Anteiso-C17:0 CoA Anteisoheptadecanoyl-CoA in the cytosol. 14-methyl-hexa-decanoyl-ACP[acyl-carrier-protein] transferase, encoded by g.24961.CDS.1247 or g.24961.CDS.415.
- 2-methylbutanoyl-CoA(4-) + acyl carrier protein <=> 2-methylbutanoyl-ACP,2-methylbutyryl-ACP + CoA in the cytosol. 2-methylbutanoyl-CoA[acyl-carrier-protein] transferase, encoded by g.24961.CDS.1247 or g.24961.CDS.415.
- 12-methyl-tetra-decanoyl-ACP + CoA <=> acyl carrier protein + fa4coa,Anteiso-C15:0 CoA Anteisopentadecanoyl-CoA in the cytosol. 12-methyl-tetra-decanoyl-ACP[acyl-carrier-protein] transferase, encoded by g.24961.CDS.1247 or g.24961.CDS.415.
- acyl carrier protein + isobutyryl-CoA(4-) <=> 2-methylpropionyl-ACP,isobutyryl-ACP + CoA in the cytosol. 2-methylpropionyl-CoA[acyl-carrier-protein] transferase, encoded by g.24961.CDS.415 or g.24961.CDS.1247.
- 14-methyl-pentadecanoyl-ACP + CoA <=> acyl carrier protein + fa6coa,Iso-C16:0 CoA Isohexadecanoyl-CoA in the cytosol. 14-methyl-pentadecanoyl-ACP[acyl-carrier-protein] transferase, encoded by g.24961.CDS.415 or g.24961.CDS.1247.
- 15-methyl-hexa-decanoyl-ACP + CoA <=> acyl carrier protein + fa11coa, Iso-C17:0 CoA Isoheptadecanoyl-CoA in the cytosol. 15-methyl-hexa-decanoyl-ACP[acyl-carrier-protein] transferase, encoded by g.24961.CDS.415 or g.24961.CDS.1247.
- 13-methyl-tetra-decanoyl-ACP + CoA <=> acyl carrier protein + fa3coa,Iso-C15:0 CoA Isopentadecanoyl-CoA in the cytosol. 13-methyl-tetra-decanoyl-ACP[acyl-carrier-protein] transferase, encoded by g.24961.CDS.415 or g.24961.CDS.1247.
- 12-methyl-tridecanoyl-ACP + CoA <=> acyl carrier protein + fa1coa,Iso-C14:0 CoA Isotetradecanoyl-CoA in the cytosol. 12-methyl-tridecanoyl-ACP[acyl-carrier-protein] transferase, encoded by g.24961.CDS.415 or g.24961.CDS.1247.
- acyl carrier protein + Isovaleryl-CoA <=> 3-methylbutanoyl-ACP,isovaleryl-ACP + CoA in the cytosol. 3-methylbutanoyl-CoA[acyl-carrier-protein] transferase, encoded by g.24961.CDS.415 or g.24961.CDS.1247.
- CoA + Palmitoyl-ACP (n-C16:0ACP) <=> acyl carrier protein + Palmitoyl-CoA (n-C16:0CoA) in the cytosol. hexadecanoyl-ACP[acyl-carrier-protein] transferase, encoded by g.24961.CDS.1247 or g.24961.CDS.415.
- CoA + Octadecanoyl-ACP (n-C18:0ACP) <=> acyl carrier protein + Stearoyl-CoA (n-C18:0CoA) in the cytosol. stearyl-ACP[acyl-carrier-protein] transferase, encoded by g.24961.CDS.1247 or g.24961.CDS.415.
- CoA + Myristoyl-ACP (n-C14:0ACP) <=> acyl carrier protein + Tetradecanoyl-CoA (n-C14:0CoA) in the cytosol. tetradecanoyl-ACP[acyl-carrier-protein] transferase, encoded by g.24961.CDS.415 or g.24961.CDS.1247.
- 1-tetradecanoyl-sn-glycerol 3-phosphate + Tetradecanoyl-CoA (n-C14:0CoA) => CoA + 1,2-ditetradecanoyl-sn-glycerol 3-phosphate in the cytosol. myristoyl-1-acylglycerol-3-phosphate O-acyltransferase, encoded by g.24961.CDS.1271.
- CTP + H+ + 1,2-ditetradecanoyl-sn-glycerol 3-phosphate => CDP-1,2-ditetradecanoylglycerol + Diphosphate in the cytosol. CDP-diacylglycerol synthetase (n-C14:0) (EC 2.7.7.41), encoded by g.24961.CDS.801.
- CDP-1,2-ditetradecanoylglycerol + Glycerol 3-phosphate => CMP + H+ + Phosphatidylglycerophosphate (ditetradecanoyl, n-C14:0) in the cytosol. Phosphatidylglycerol synthase (n-C14:0), encoded by g.24961.CDS.890.
- 1-octadecanoyl-sn-glycerol 3-phosphate + Stearoyl-CoA (n-C18:0CoA) => CoA + 1,2-dioctadecanoyl-sn-glycerol 3-phosphate in the cytosol. stearoyl-1-acylglycerol-3-phosphate O-acyltransferase, encoded by g.24961.CDS.1271.
- CTP + H+ + 1,2-dioctadecanoyl-sn-glycerol 3-phosphate => CDP-1,2-dioctadecanoylglycerol + Diphosphate in the cytosol. CDP-diacylglycerol synthetase (n-C18:0) (EC 2.7.7.41), encoded by g.24961.CDS.801.
- CDP-1,2-dioctadecanoylglycerol + Glycerol 3-phosphate => CMP + H+ + Phosphatidylglycerophosphate (dioctadecanoyl, n-C18:0) in the cytosol. Phosphatidylglycerol synthase (n-C18:0) (EC 2.7.8.5), encoded by g.24961.CDS.890.
- H2O + Phosphatidylglycerophosphate (dioctadecanoyl, n-C18:0) => Phosphatidylglycerol (dioctadecanoyl, n-C18:0) + phosphate in the cytosol. phosphatidylglycerol phosphate phosphatase (n-C18:0) (EC 3.1.3.27), encoded by unknown gene.
- 2 Phosphatidylglycerol (dioctadecanoyl, n-C18:0) <=> cardiolipin (tetraoctadecanoyl, n-C18:0) + Glycerol in the cytosol. stearoyl-cardiolipin synthase, encoded by g.24961.CDS.1021.
- 2 Phosphatidylglycerol (ditetradecanoyl, n-C14:0) <=> cardiolipin (tetratetradecanoyl, n-C14:0) + Glycerol in the cytosol. myristoyl-cardiolipin synthase, encoded by g.24961.CDS.1021.
- 2 Phosphatidylglycerol (dihexadecanoyl, n-C16:0) <=> cardiolipin (tetrahexadecanoyl, n-C16:0) + Glycerol in the cytosol. palmitoyl-cardiolipin synthase, encoded by g.24961.CDS.1021.
- 2 Phosphatidylglycerol (12-methyl-tetradecanoyl, anteiso-C15) <=> cardiolipin (12-methyl-tetradecanoyl, anteiso-C15) + Glycerol in the cytosol. anteisopentadecanoyl-cardiolipin synthase, encoded by g.24961.CDS.1021.
- 2 Phosphatidylglycerol (14-methyl-hexadecanoyl, anteiso-C17) <=> cardiolipin (14-methyl-hexadecanoyl, anteiso-C17) + Glycerol in the cytosol. anteisoheptadecanoyl-cardiolipin synthase, encoded by g.24961.CDS.1021.
- 2 Phosphatidylglycerol (12-methyltridecanoyl, iso-C14) <=> cardiolipin (12-methyl-tridecanoyl, iso-C14) + Glycerol in the cytosol. isotetradecanoyl-cardiolipin synthase, encoded by g.24961.CDS.1021.
- 2 Phosphatidylglycerol (13-methyltetradecanoyl, iso-C15) <=> cardiolipin (13-methyl-tetradecanoyl, iso-C15) + Glycerol in the cytosol. isopentadecanoyl-cardiolipin synthase, encoded by g.24961.CDS.1021.
- 2 Phosphatidylglycerol (14-methylpentadecanoyl, iso-C16) <=> cardiolipin (14-methyl-pentadecanoyl, iso-C16) + Glycerol in the cytosol. isohexadecanoyl-cardiolipin synthase, encoded by g.24961.CDS.1021.
- 2 Phosphatidylglycerol (15-methyl-hexadecanoyl, iso-C17) <=> cardiolipin (15-methyl-hexadecanoyl, iso-C17) + Glycerol in the cytosol. isoheptadecanoyl-cardiolipin synthase, encoded by g.24961.CDS.1021.
- ATP + Glycerol => ADP + Glycerol 3-phosphate + H+ in the cytosol. Glycerol Kinase (EC 2.7.1.30), encoded by g.24961.CDS.48.
- Dodecanoyl-ACP (n-C12:0ACP) + Glycerol 3-phosphate => 1-acyl-sn-glycerol 3-phosphate(2-) + acyl carrier protein in the cytosol. glycerol-3-phosphate acyltransferase (C12:0) (EC 2.3.1.15), encoded by (g.24961.CDS.698 or g.24961.CDS.535) and (g.24961.CDS.273 or g.24961.CDS.1185).
- 1-acyl-sn-glycerol 3-phosphate(2-) + Dodecanoyl-ACP (n-C12:0ACP) => acyl carrier protein + 1,2-didodecanoyl-sn-glycerol 3-phosphate in the cytosol. 1-tetradecanoyl-sn-glycerol 3-phosphate O-acyltransferase (n-C12:0) (EC 2.3.1.51), encoded by g.24961.CDS.1271.
- CTP + H+ + 1,2-didodecanoyl-sn-glycerol 3-phosphate => CDP-1,2-didodecanoylglycerol + Diphosphate in the cytosol. CDP-diacylglycerol synthetase (n-C12:0) (EC 2.7.7.41), encoded by g.24961.CDS.801.
- CDP-1,2-didodecanoylglycerol + Glycerol 3-phosphate => CMP + H+ + Phosphatidylglycerophosphate (didodecanoyl, n-C12:0) in the cytosol. Phosphatidylglycerol synthase (n-C12:0) (EC 2.7.8.5), encoded by g.24961.CDS.890.
- 1-acyl-sn-glycerol 3-phosphate(2-) + H2O => laurate + Glycerol 3-phosphate + H+ in the cytosol. Lysophospholipase L1 (2-acylglycerophosphotidate, n-C12:0), encoded by g.24961.CDS.707 or g.24961.CDS.918.
- Glycerol 3-phosphate + Myristoyl-ACP (n-C14:0ACP) => 1-tetradecanoyl-sn-glycerol 3-phosphate + acyl carrier protein in the cytosol. glycerol-3-phosphate acyltransferase (C14:0) (EC 2.3.1.15), encoded by (g.24961.CDS.1185 or g.24961.CDS.273) and (g.24961.CDS.698 or g.24961.CDS.535).
- 1-tetradecanoyl-sn-glycerol 3-phosphate + Myristoyl-ACP (n-C14:0ACP) => acyl carrier protein + 1,2-ditetradecanoyl-sn-glycerol 3-phosphate in the cytosol. 1-tetradecanoyl-sn-glycerol 3-phosphate O-acyltransferase (n-C14:0) (EC 2.3.1.51), encoded by g.24961.CDS.1271.
- 1-tetradecanoyl-sn-glycerol 3-phosphate + H2O => Glycerol 3-phosphate + H+ + tetradecanoate (n-C14:0) in the cytosol. Lysophospholipase L1 (2-acylglycerophosphotidate, n-C14:0), encoded by g.24961.CDS.918 or g.24961.CDS.707.
- Glycerol 3-phosphate + cis-tetradec-7-enoyl-[acyl-carrier protein] (n-C14:1) => 1-tetradec-7-enoyl-sn-glycerol 3-phosphate + acyl carrier protein in the cytosol. glycerol-3-phosphate acyltransferase (C14:1) (EC 2.3.1.15), encoded by (g.24961.CDS.1185 or g.24961.CDS.273) and (g.24961.CDS.535 or g.24961.CDS.698).
- 1-tetradec-7-enoyl-sn-glycerol 3-phosphate + cis-tetradec-7-enoyl-[acyl-carrier protein] (n-C14:1) => acyl carrier protein + 1,2-ditetradec-7-enoyl-sn-glycerol 3-phosphate in the cytosol. 1-tetradec-7-enoyl-sn-glycerol 3-phosphate O-acyltransferase (n-C14:1) (EC 2.3.1.51), encoded by g.24961.CDS.1271.
- CTP + H+ + 1,2-ditetradec-7-enoyl-sn-glycerol 3-phosphate => CDP-1,2-ditetradec-7-enoylglycerol + Diphosphate in the cytosol. CDP-diacylglycerol synthetase (n-C14:1) (EC 2.7.7.41), encoded by g.24961.CDS.801.
- CDP-1,2-ditetradec-7-enoylglycerol + Glycerol 3-phosphate => CMP + H+ + Phosphatidylglycerophosphate (ditetradec-7-enoyl, n-C14:1) in the cytosol. Phosphatidylglycerol synthase (n-C14:1), encoded by g.24961.CDS.890.
- 1-tetradec-7-enoyl-sn-glycerol 3-phosphate + H2O => Glycerol 3-phosphate + H+ + tetradecenoate (n-C14:1) in the cytosol. Lysophospholipase L1 (2-acylglycerophosphotidate, n-C14:1), encoded by g.24961.CDS.918 or g.24961.CDS.707.
- Glycerol 3-phosphate + Palmitoyl-ACP (n-C16:0ACP) => 1-hexadecanoyl-sn-glycerol 3-phosphate + acyl carrier protein in the cytosol. glycerol-3-phosphate acyltransferase (C16:0) (EC 2.3.1.15), encoded by (g.24961.CDS.698 or g.24961.CDS.535) and (g.24961.CDS.1185 or g.24961.CDS.273).
- 1-hexadecanoyl-sn-glycerol 3-phosphate + Palmitoyl-CoA (n-C16:0CoA) => CoA + 1,2-dihexadecanoyl-sn-glycerol 3-phosphate in the cytosol. palmitoyl-1-acylglycerol-3-phosphate O-acyltransferase, encoded by g.24961.CDS.1271.
- CTP + H+ + 1,2-dihexadecanoyl-sn-glycerol 3-phosphate => CDP-1,2-dihexadecanoylglycerol + Diphosphate in the cytosol. CDP-diacylglycerol synthetase (n-C16:0) (EC 2.7.7.41), encoded by g.24961.CDS.801.
- CDP-1,2-dihexadecanoylglycerol + Glycerol 3-phosphate => CMP + H+ + Phosphatidylglycerophosphate (dihexadecanoyl, n-C16:0) in the cytosol. Phosphatidylglycerol synthase (n-C16:0) (EC 2.7.8.5), encoded by g.24961.CDS.890.
- 1-hexadecanoyl-sn-glycerol 3-phosphate + Palmitoyl-ACP (n-C16:0ACP) => acyl carrier protein + 1,2-dihexadecanoyl-sn-glycerol 3-phosphate in the cytosol. 1-hexadecanoyl-sn-glycerol 3-phosphate O-acyltransferase (n-C16:0) (EC 2.3.1.51), encoded by g.24961.CDS.1271.
- 1-hexadecanoyl-sn-glycerol 3-phosphate + H2O => Glycerol 3-phosphate + H+ + Hexadecanoate (n-C16:0) in the cytosol. Lysophospholipase L1 (2-acylglycerophosphotidate, n-C16:0), encoded by g.24961.CDS.918 or g.24961.CDS.707.
- Glycerol 3-phosphate + cis-hexadec-9-enoyl-[acyl-carrier protein] (n-C16:1) => 1-hexadec-9-enoyl-sn-glycerol 3-phosphate + acyl carrier protein in the cytosol. glycerol-3-phosphate acyltransferase (C16:1) (EC 2.3.1.15), encoded by (g.24961.CDS.1185 or g.24961.CDS.273) and (g.24961.CDS.698 or g.24961.CDS.535).
- 1-hexadec-9-enoyl-sn-glycerol 3-phosphate + cis-hexadec-9-enoyl-[acyl-carrier protein] (n-C16:1) => acyl carrier protein + 1,2-dihexadec-9-enoyl-sn-glycerol 3-phosphate in the cytosol. 1-hexadec-7-enoyl-sn-glycerol 3-phosphate O-acyltransferase (n-C16:1) (EC 2.3.1.51), encoded by g.24961.CDS.1271.
- CTP + H+ + 1,2-dihexadec-9-enoyl-sn-glycerol 3-phosphate => CDP-1,2-dihexadec-9-enoylglycerol + Diphosphate in the cytosol. CDP-diacylglycerol synthetase (n-C16:1) (EC 2.7.7.41), encoded by g.24961.CDS.801.
- CDP-1,2-dihexadec-9-enoylglycerol + Glycerol 3-phosphate => CMP + H+ + Phosphatidylglycerophosphate (dihexadec-9-enoyl, n-C16:1) in the cytosol. Phosphatidylglycerol synthase (n-C16:1) (EC 2.7.8.5), encoded by g.24961.CDS.890.
- 1-hexadec-9-enoyl-sn-glycerol 3-phosphate + H2O => Glycerol 3-phosphate + H+ + Hexadecenoate (n-C16:1) in the cytosol. Lysophospholipase L1 (2-acylglycerophosphotidate, n-C16:1), encoded by g.24961.CDS.918 or g.24961.CDS.707.
- Glycerol 3-phosphate + Octadecanoyl-ACP (n-C18:0ACP) => 1-octadecanoyl-sn-glycerol 3-phosphate + acyl carrier protein in the cytosol. glycerol-3-phosphate acyltransferase (C18:0) (EC 2.3.1.15), encoded by (g.24961.CDS.535 or g.24961.CDS.698) and (g.24961.CDS.1185 or g.24961.CDS.273).
- 1-octadecanoyl-sn-glycerol 3-phosphate + Octadecanoyl-ACP (n-C18:0ACP) => acyl carrier protein + 1,2-dioctadecanoyl-sn-glycerol 3-phosphate in the cytosol. 1-octadecanoyl-sn-glycerol 3-phosphate O-acyltransferase (n-C18:0) (EC 2.3.1.51), encoded by g.24961.CDS.1271.
- 1-octadecanoyl-sn-glycerol 3-phosphate + H2O => Glycerol 3-phosphate + H+ + octadecanoate (n-C18:0) in the cytosol. Lysophospholipase L1 (2-acylglycerophosphotidate, n-C18:0), encoded by g.24961.CDS.707 or g.24961.CDS.918.
- Glycerol 3-phosphate + cis-octadec-11-enoyl-[acyl-carrier protein] (n-C18:1) => 1-octadec-11-enoyl-sn-glycerol 3-phosphate + acyl carrier protein in the cytosol. glycerol-3-phosphate acyltransferase (C18:1) (EC 2.3.1.15), encoded by (g.24961.CDS.698 or g.24961.CDS.535) and (g.24961.CDS.273 or g.24961.CDS.1185).
- 1-octadec-11-enoyl-sn-glycerol 3-phosphate + cis-octadec-11-enoyl-[acyl-carrier protein] (n-C18:1) => acyl carrier protein + 1,2-dioctadec-11-enoyl-sn-glycerol 3-phosphate in the cytosol. 1-octadec-7-enoyl-sn-glycerol 3-phosphate O-acyltransferase (n-C18:1) (EC 2.3.1.51), encoded by g.24961.CDS.1271.
- CTP + H+ + 1,2-dioctadec-11-enoyl-sn-glycerol 3-phosphate => CDP-1,2-dioctadec-11-enoylglycerol + Diphosphate in the cytosol. CDP-diacylglycerol synthetase (n-C18:1) (EC 2.7.7.41), encoded by g.24961.CDS.801.
- CDP-1,2-dioctadec-11-enoylglycerol + Glycerol 3-phosphate => CMP + H+ + Phosphatidylglycerophosphate (dioctadec-11-enoyl, n-C18:1) in the cytosol. Phosphatidylglycerol synthase (n-C18:1) (EC 2.7.8.5), encoded by g.24961.CDS.890.
- 1-octadec-11-enoyl-sn-glycerol 3-phosphate + H2O => Glycerol 3-phosphate + H+ + octadecenoate (n-C18:1) in the cytosol. Lysophospholipase L1 (2-acylglycerophosphotidate, n-C18:1), encoded by g.24961.CDS.918 or g.24961.CDS.707.
- fa4coa,Anteiso-C15:0 CoA Anteisopentadecanoyl-CoA + Glycerol 3-phosphate + H+ => 1-anteisopentadecanoyl-sn-glycerol 3-phosphate (12-methyl-tetradecanoyl, anteiso-C15) + CoA in the cytosol. anteisopentadecanoyl-glycerol-3-phosphate O-acyltransferase, encoded by (g.24961.CDS.535 or g.24961.CDS.698) and (g.24961.CDS.1185 or g.24961.CDS.273).
- 1-anteisopentadecanoyl-sn-glycerol 3-phosphate (12-methyl-tetradecanoyl, anteiso-C15) + fa4coa,Anteiso-C15:0 CoA Anteisopentadecanoyl-CoA => CoA + H+ + 1,2-dianteisopentadecanoyl-sn-glycerol 3-phosphate (12-methyl-tetradecanoyl, anteiso-C15) in the cytosol. anteisopentadecanoyl-1-acylglycerol-3-phosphate O-acyltransferase, encoded by g.24961.CDS.1271.
- CTP + H+ + 1,2-dianteisopentadecanoyl-sn-glycerol 3-phosphate (12-methyl-tetradecanoyl, anteiso-C15) => CDP-1,2-dianteisopentadecanoylglycerol (12-methyl-tetradecanoyl, anteiso-C15) + Diphosphate in the cytosol. anteisopentadecanoyl-phosphatidate cytidylyltransferase, encoded by g.24961.CDS.801.
- CDP-1,2-dianteisopentadecanoylglycerol (12-methyl-tetradecanoyl, anteiso-C15) + Glycerol 3-phosphate => CMP + H+ + Phosphatidylglycerophosphate (12-methyl-tetradecanoyl, anteiso-C15) in the cytosol. anteisopentadecanoyl-CDPdiacylglycerolsn-glycerol-3-phosphate 3-phosphatidyltransferase, encoded by g.24961.CDS.890.
- fa12coa,Anteiso-C17:0 CoA Anteisoheptadecanoyl-CoA + Glycerol 3-phosphate => 1-anteisoheptadecanoyl-sn-glycerol 3-phosphate (14-methyl-hexadecanoyl, anteiso-C17) + CoA in the cytosol. anteisoheptadecanoyl-glycerol-3-phosphate O-acyltransferase, encoded by (g.24961.CDS.535 or g.24961.CDS.698) and (g.24961.CDS.273 or g.24961.CDS.1185).
- 1-anteisoheptadecanoyl-sn-glycerol 3-phosphate (14-methyl-hexadecanoyl, anteiso-C17) + fa12coa,Anteiso-C17:0 CoA Anteisoheptadecanoyl-CoA => CoA + 1,2-dianteisoheptadecanoyl-sn-glycerol 3-phosphate (14-methyl-hexadecanoyl, anteiso-C17) in the cytosol. anteisoheptadecanoyl-1-acylglycerol-3-phosphate O-acyltransferase, encoded by g.24961.CDS.1271.
- CTP + H+ + 1,2-dianteisoheptadecanoyl-sn-glycerol 3-phosphate (14-methyl-hexadecanoyl, anteiso-C17) => CDP-1,2-dianteisoheptadecanoylglycerol (14-methyl-hexadecanoyl, anteiso-C17) + Diphosphate in the cytosol. anteisoheptadecanoyl-phosphatidate cytidylyltransferase, encoded by g.24961.CDS.801.
- CDP-1,2-dianteisoheptadecanoylglycerol (14-methyl-hexadecanoyl, anteiso-C17) + Glycerol 3-phosphate => CMP + H+ + Phosphatidylglycerophosphate (14-methyl-hexadecanoyl, anteiso-C17) in the cytosol. anteisoheptadecanoyl-CDPdiacylglycerolsn-glycerol-3-phosphate 3-phosphatidyltransferase, encoded by g.24961.CDS.890.
- H2O + Phosphatidylglycerophosphate (14-methyl-hexadecanoyl, anteiso-C17) => Phosphatidylglycerol (14-methyl-hexadecanoyl, anteiso-C17) + phosphate in the cytosol. anteisoheptadecanoyl-Phosphatidylglycerophosphate phosphohydrolase, encoded by unknown gene.
- CDP-1,2-dianteisoheptadecanoylglycerol (14-methyl-hexadecanoyl, anteiso-C17) + L-serine => CMP + H+ + Phosphatidylserine (14-methyl-hexadecanoyl, anteiso-C17) in the cytosol. anteisoheptadecanoyl-CDPdiacylglycerol-serine O-phosphatidyltransferase, encoded by unknown gene.
- H+ + Phosphatidylserine (14-methyl-hexadecanoyl, anteiso-C17) => CO2 + Phosphatidylethanolamine (14-methyl-hexadecanoyl, anteiso-C17) in the cytosol. anteisoheptadecanoyl-phosphatidylserine decarboxylase, encoded by unknown gene.
- H2O + 1,2-dianteisoheptadecanoyl-sn-glycerol 3-phosphate (14-methyl-hexadecanoyl, anteiso-C17) => 1,2-Dianteisoheptadecanoyl-sn-glycerol + phosphate in the cytosol. anteisoheptadecanoyl-phosphatidic acid phosphatase, no gene assigned.
- 1,2-Dianteisoheptadecanoyl-sn-glycerol + UDPglucose <=> H+ + Monoglucosyl-1,2 dianteisoheptadecanoylglycerol + UDP in the cytosol. anteisoheptadecanoyl-UDP-glucosyltransferase (monoglucosyl), encoded by g.24961.CDS.2240.
- Monoglucosyl-1,2 dianteisoheptadecanoylglycerol + UDPglucose <=> Diglucosyl-1,2 dianteisoheptadecanoylglycerol + H+ + UDP in the cytosol. anteisoheptadecanoyl-UDP-glucosyltransferase (diglucosyl), encoded by g.24961.CDS.2240.
- 1,2-Dianteisoheptadecanoyl-sn-glycerol + ATP => ADP + H+ + 1,2-dianteisoheptadecanoyl-sn-glycerol 3-phosphate (14-methyl-hexadecanoyl, anteiso-C17) in the cytosol. anteisoheptadecanoyl-Diacylglycerol kinase, encoded by g.24961.CDS.1001.
- Glycerol 3-phosphate + H+ + fa1coa,Iso-C14:0 CoA Isotetradecanoyl-CoA => 1-isotetradecanoyl-sn-glycerol 3-phosphate (12-methyl-tridecanoyl, iso-C14) + CoA in the cytosol. isotetradecanoyl-glycerol-3-phosphate O-acyltransferase, encoded by (g.24961.CDS.698 or g.24961.CDS.535) and (g.24961.CDS.1185 or g.24961.CDS.273).
- 1-isotetradecanoyl-sn-glycerol 3-phosphate (12-methyl-tridecanoyl, iso-C14) + fa1coa,Iso-C14:0 CoA Isotetradecanoyl-CoA => CoA + H+ + 1,2-diisotetradecanoyl-sn-glycerol 3-phosphate (12-methyl-tridecanoyl, iso-C14) in the cytosol. isotetradecanoyl-1-acylglycerol-3-phosphate O-acyltransferase, encoded by g.24961.CDS.1271.
- CTP + H+ + 1,2-diisotetradecanoyl-sn-glycerol 3-phosphate (12-methyl-tridecanoyl, iso-C14) => CDP-1,2-diisotetradecanoylglycerol (12-methyl-tridecanoyl, iso-C14) + Diphosphate in the cytosol. isotetradecanoyl-phosphatidate cytidylyltransferase, encoded by g.24961.CDS.801.